Phenylalanine metabolism in Buchnera aphidicola subsp. Acyrthosiphon pisum (strain JF98)
Subsystem of Path2Models BMID000000140315, a genome-scale metabolic model of Buchnera aphidicola subsp. Acyrthosiphon pisum (strain JF98). It holds 4 reactions and 1 gene.
The model assigns no subsystems; reactions are grouped by the KEGG pathway of their KEGG reaction, so a group may be only a fragment of its pathway. Arrows are two-way because the pipeline did not curate directions.

reaction | equation | compartment | EC | gene rule | PMID
MNXR32168_i: L-Phenylalanine:2-oxoglutarate aminotransferase | 2-oxoglutarate + L-phenylalanine <=> keto-phenylpyruvate + L-glutamate | intracellular | 2.6.1.1, 2.6.1.24, 2.6.1.42, 2.6.1.5, 2.6.1.57, 2.6.1.58, 2.6.1.60, 2.6.1.7, 2.6.1.9 | CWU_00630 | -
MNXR7121_i: L-phenylalanine:NAD+ oxidoreductase (deaminating) | H2O + NAD(+) + L-phenylalanine <=> H(+) + NADH(2-) + NH4(+) + keto-phenylpyruvate | intracellular | 1.4.1.20, 1.4.1.9 | CWU_00630 | -
MNXR10200_i: L-Phenylalanine:oxygen oxidoreductase (deaminating) | H2O + dioxygen + L-phenylalanine <=> NH4(+) + keto-phenylpyruvate + hydrogen peroxide | intracellular | 1.4.3.2 | CWU_00630 | -
MNXR8072_i: L-phenylalanine:pyruvate aminotransferase | pyruvate + L-phenylalanine <=> keto-phenylpyruvate + L-alanine zwitterion | intracellular | 2.6.1.58 | CWU_00630 | -